One subsystem of AGORA2 Escherichia coli P0305260 1, a genome-scale metabolic model of Escherichia coli P0305260 1, version 2.01: 11 reactions and 11 genes.

- D-Galactonate -> 2-Dehydro-3-deoxy-D-galactonate + H2O in the cytosol. galactonate dehydratase (EC 4.2.1.6), encoded by ECP03052601_RS19510. MetaNetX MNXR2500.
- 2-Dehydro-3-deoxy-D-galactonate + ATP -> 2-Dehydro-3-deoxy-D-galactonate 6-phosphate + ADP + H+ in the cytosol. 2-dehydro-3-deoxygalactonokinase (EC 2.7.1.58), encoded by ECP03052601_RS19520. MetaNetX MNXR33792.
- 2-Dehydro-3-deoxy-D-galactonate 6-phosphate <-> Glyceraldehyde 3-phosphate + Pyruvate in the cytosol. 2-dehydro-3-deoxy-6-phosphogalactonate aldolase (EC 4.1.2.21), encoded by ECP03052601_RS19515. MetaNetX MNXR55208.
- D-Tagatose 1,6-biphosphate <-> Dihydroxyacetone phosphate + Glyceraldehyde 3-phosphate in the cytosol. Tagatose-bisphosphate aldolase (EC 4.1.2.40), encoded by ECP03052601_RS16230. MetaNetX MNXR51075.
- Galactitol 1-phosphate + NAD+ <-> H+ + NADH + D-Tagatose 6-phosphate in the cytosol. Galactitol-1-phosphate dehydrogenase (EC 1.1.1.251), encoded by ECP03052601_RS11045. MetaNetX MNXR2713.
- H2O + Lactose -> D-Galactose + D-glucose in the cytosol. b-galactosidase (EC 3.2.1.23), encoded by ECP03052601_RS01210. MetaNetX MNXR93705.
- ATP + D-Galactose -> ADP + D-galactopyranose 1-phosphate + H+ in the cytosol. Galactokinase (EC 2.7.1.6), encoded by ECP03052601_RS03485. MetaNetX MNXR32659.
- D-galactopyranose 1-phosphate + H+ + UTP <-> Diphosphate + UDP-D-galactose(2-) in the cytosol. Galactose-1-Phosphate Uridylyltransferase (EC 2.7.7.10, 2.7.7.64), encoded by ECP03052601_RS03490. Rhea 14212; KEGG R00502; MetaNetX MNXR100014.
- UDPglucose <-> UDP-D-galactose(2-) in the cytosol. UDPglucose 4-Epimerase (EC 5.1.3.2), encoded by ECP03052601_RS03495. KEGG R00291; MetaNetX MNXR105057.
- D-galactopyranose 1-phosphate + UDPglucose <-> D-Glucose 1-phosphate + UDP-D-galactose(2-) in the cytosol. UDPglucose-Hexose-1-Phosphate Uridylyltransferase (EC 2.7.7.12), no gene assigned. KEGG R00955; MetaNetX MNXR105090.
- D-Glucose 1-phosphate + H+ + UTP <-> Diphosphate + UDPglucose in the cytosol. UTP-Glucose-1-Phosphate Uridylyltransferase (EC 2.7.7.9), encoded by ECP03052601_RS10825 or ECP03052601_RS06155. MetaNetX MNXR69105.

Subsystem: Galactose metabolism